38323.36 (emmamglass/PATHGENN): Reactions with no subsystem
Organism: Bartonella henselae
77 reactions and 63 genes.
Identifiers like tjr:TherJR_1765 are KEGG genes, often of other species, which seem to stand in for this genome's matching genes.

1. Pled (rxn26310_c), EC 2.7.7.65
   2 GTP ⇌ cdiGMP + 2 PPi + 2 H+  (cytosol)
   Genes: tjr:TherJR_1765 or age:AA314_03789 or mbu:Mbur_1899 or din:Selin_2550 or woc:BA177_04115

2. Atp:L-Selenomethione S-Adenosyltransferase (rxn03264_c), EC 2.5.1.6
   Selenomethionine + H2O + ATP ⇌ Se-Adenosylselenomethionine + Phosphate + PPi + H+  (cytosol)
   Genes: bhe:BH02200

3. ATP:adenylylsulfate 3'-phosphotransferase (rxn03372_c), EC 2.7.1.25
   Adenylylselenate + ATP ⇌ 3'-Phosphoadenylylselenate + ADP + H+  (cytosol)
   Genes: ead:OV14_b1343 or brk:CWS35_01960 or anc:GBB76_10480 or lug:FPZ22_04235

4. (FeFe)-hydrogenase (rxn35454_c), EC 1.12.7.2, 1.12.99.-
   2 Reducedferredoxin + 2 H+ ⇌ 2 Oxidizedferredoxin + H2  (cytosol)
   Genes: thg:TCELL_1277 or barc:AOA65_1904 or cpo:COPRO5265_0933

5. 2-oxoglutarate synthase (rxn31312_c), EC 1.2.7.3
   CO2 + H+ + Succinyl-CoA + Reducedferredoxin ⇌ CoA + 2-Oxoglutarate + Oxidizedferredoxin  (cytosol)
   Genes: mmil:sm9_1878

6. menaquinol:O2 oxidoreductase (H+-transporting) (rxn16334_c), EC 1.10.3.12
   O2 + 2 Menaquinol ⇌ 2 mql7 + 2 H2O  (cytosol)
   Genes: pbv:AR543_21415 or blh:BaLi_c40520 or lgz:NCTC10812_00019 or kyr:CVV65_10450

7. 2-Propyn-1-al:NAD+ oxidoreductase (rxn32956_c), EC 1.2.1.3
   2-Propyn-1-al + H2O + NAD ⇌ Propynoate + NADH + 2 H+  (cytosol)
   Genes: bhn:PRJBM_00388

8. N-Acetylmuramoyl-Ala amidohydrolase (rxn02875_c), EC 3.5.1.28
   N-Acetylmuramoyl-Ala + H2O ⇌ N-Acetyl-D-muramoate + L-Alanine  (cytosol)
   Genes: bhe:BH12510 or bhe:BH08710 or jpo:G7058_00425 or jeh:EJN90_06415 or tpz:Tph_c18470 or ppan:ESD82_12210 or far:ABE41_007825

9. Protein biosynthesis (protein_rxn)
   0.25 L-Arginine + 0.5 L-Alanine + 0.5 L-Asparagine + 0.5 L-Aspartate + 0.05 L-Cysteine + 0.25 L-Glutamine + 0.5 L-Glutamate + 0.5 Glycine + 0.05 L-Histidine + 0.5 L-Isoleucine + 0.5 L-Leucine + 0.5 L-Lysine + 0.25 L-Methionine + 0.5 L-Phenylalanine + 0.25 L-Proline + 0.5 L-Serine + 0.5 L-Threonine + 0.05 L-Tryptophan + 0.25 L-Tyrosine + 0.5 L-Valine + H2O + 20 ATP → Protein biosynthesis + 20 ADP + 20 Phosphate  (cytosol)

10. Biomass Reaction (biomass_GmNeg)
   0.4 Protein biosynthesis + 0.15 RNA transcription + 0.05 DNA replication + 0.05 Lipid + 0.2 Cofactor Pool + 20 H2O + 20 ATP → Biomass + 20 ADP + 20 Phosphate  (cytosol)

11. O3-Acetyl-L-serine acetate-lyase (adding hydrogen sulfide) (rxn33241_c), EC 2.5.1.47, 2.5.1.49
   H2S2O3 + O-Acetyl-L-serine + trdrd ⇌ Sulfite + Acetate + H+ + L-Cysteine + trdox  (cytosol)
   Genes: thap:FNC98_15825 or pfla:Pflav_073950

12. thiazole phosphate synthesis (rxn09310_c)
   ATP + L-Tyrosine + L-Cysteine + 1-deoxy-D-xylulose5-phosphate → 4-Hydroxy-benzylalcohol + H2O + CO2 + PPi + AMP + L-Alanine + 2 H+ + 4-Methyl-5--2-phosphoethyl-thiazole  (cytosol)

13. 4-hydroxy-benzyl-alcohol dehydrogenase (rxn12239_c)
   4-Hydroxy-benzylalcohol + NAD → p-Hydroxybenzaldehyde + NADH + H+  (cytosol)

14. Monocarboxylic acid amide amidohydrolase (rxn06522_c), EC 3.5.1.4
   Monocarboxylic acid amide + H2O ⇌ Carboxylic acid + NH3  (cytosol)
   Genes: lagg:B0E33_10030 or vei:Veis_0353

15. Dihydrolipoamide Dehydrogenase (rxn38078_c), EC 1.8.1.4
   Dihydrolipoamide + NAD ⇌ Lipoamide + NADH + H+  (cytosol)
   Genes: bhe:BH05780 or bhe:BH16520

16. PYRUVATEDECARB-RXN (rxn38276_c), EC 1.2.4.1
   Pyruvate + H+ + Lipoamide → S-Acetyldihydrolipoamide + CO2  (cytosol)
   Genes: bhe:BH05750 or bhe:BH05760

17. 3-Methyl-2-Oxobutanoate:Lipoamide Oxidoreductase(Decarboxylating And Acceptor-2-Methylpropanoylating) (rxn30541_c), EC 1.2.4.4
   H+ + 3-Methyl-2-oxobutanoate + Lipoamide → S-(2-Methylpropionyl)-dihydrolipoamide + CO2  (cytosol)
   Genes: phm:PSMK_10410

18. 2-oxoisovalerate dehydrogenase, putative / 3-methyl-2-oxobutanoate dehydrogenase, putative / branched-chain alpha-keto acid dehydrogenase E1 alpha subunit, putative (rxn31250_c), EC 1.2.4.4
   2-Oxo-3-methylvalerate + H+ + Lipoamide ⇌ S-(2-Methylbutanoyl)-dihydrolipoamide + CO2  (cytosol)
   Genes: phm:PSMK_10410

19. 4-(phosphonooxy)threonine:NAD oxidoreductase (rxn11663_c), EC 1.1.1.262
   NAD + 4-(Phosphonooxy)-threonine → NADH + CO2 + 3-Amino-2-oxopropyl phosphate  (cytosol)
   Genes: bhe:BH05410 or rhj:HZY79_12550

20. tRNA-guanine:queuine tRNA-ribosyltransferase (rxn06485_c), EC 2.4.2.29
   Base Q + tRNA guanine ⇌ tRNA queuine + Guanine  (cytosol)
   Genes: bhe:BH10080

21. precorrin-6Y C5,15-methyltransferase (decarboxylating) (rxn04051_c), EC 2.1.1.132
   Cobalt-precorrin 6B + 2 S-Adenosyl-L-methionine ⇌ Cobalt-precorrin 8 + CO2 + 2 S-Adenosyl-homocysteine + H+  (cytosol)
   Genes: mfc:BRM9_1092

22. [enzyme]-S-sulfanylcysteine:tRNA-uridine sulfurtransferase(ATP-hydrolysing) (rxn14132_c), EC 2.8.1.4
   tRNA uridine + C15812 + ATP ⇌ tRNA containing s2U + C15811 + PPi + AMP  (cytosol)
   Genes: bhe:BH12020

23. 1.3.1.10-RXN (rxn37889_c), EC 1.3.1.104, 1.3.1.39
   Acyl-[acyl-carrier protein] + NADP ⇌ trans-2,3-Dehydroacyl-[acyl-carrier protein] + NADPH + H+  (cytosol)
   Genes: bhe:BH04310 or bhe:BH01270 or mrm:A7982_02081

24. Aconitate Hydratase, Glyoxysome (rxn35518_c), EC 4.2.1.3
   Citrate ⇌ Isocitrate  (cytosol)
   Genes: bhe:BH01160 or hyf:DTO96_101282

25. ATP:N-acetyl-D-glucosamine 1-phosphotransferase (rxn15882_c), EC 2.7.1.162
   N-Acetyl-beta-D-glucosamine + ATP ⇌ 2-acetamido-2-deoxy-1-O-phosphonato-alpha-D-glucopyranose + ADP + H+  (cytosol)
   Genes: bqu:BQ00270 or btr:BT_0030

26. CTP:tRNA cytidylyltransferase (rxn16221_c), EC 2.7.7.72
   tRNA with a 3' cytidine + CTP ⇌ tRNA with a 3' CC + PPi + H+  (cytosol)
   Genes: bme:BMEI0463

27. ATP:tRNA adenylyltransferase (rxn16223_c), EC 2.7.7.72
   tRNA with a 3' CC + ATP ⇌ tRNA with a 3' CCA end + PPi + H+  (cytosol)
   Genes: bme:BMEI0463

28. rxn03282 (rxn03282_c), EC 1.1.1.1
   5beta-Cholestane-3alpha,7alpha,26-triol + NAD ⇌ NADH + H+ + 3alpha,7alpha-Dihydroxy-5beta-cholestan-26-al  (cytosol)
   Genes: bals:HWV54_06770

29. 3alpha,7alpha-Dihydroxy-5beta-cholestan-26-al:NAD+ oxidoreductase (rxn33557_c), EC 1.2.1.3
   3alpha,7alpha-Dihydroxy-5beta-cholestan-26-al + H2O + NAD ⇌ 3alpha,7alpha-Dihydroxy-5beta-cholestanate + NADH + 2 H+  (cytosol)
   Genes: bhn:PRJBM_00388

30. Acetaldehyde oxime hydro-lyase (rxn02030_c), EC 4.99.1.5
   Aldoxime ⇌ R-CN + H2O  (cytosol)
   Genes: noh:G5V57_16060

31. NADH:(quinone-acceptor) oxidoreductase (rxn06429_c), EC 1.6.5.2
   Vitamin K + NADH + H+ ⇌ Reduced Vitamin K + NAD  (cytosol)
   Genes: mpw:MPR_3659 or dat:HRM2_16600

32. Glucose 6-Phosphate Dehydrogenase (G6P-A) (rxn35355_c), EC 1.1.1.49
   6-O-phosphonato-alpha-D-glucopyranose + NADP ⇌ NADPH + H+ + 6-phospho-D-glucono-1-5-lactone  (cytosol)
   Genes: bhe:BH03910

33. Protein N6 Octanoyl Lysine Sulfur Sulfurtransferase (rxn31528_c)
   2 S + S-Adenosyl-L-methionine + Protein N6-(octanoyl)lysine ⇌ Protein N6-(lipoyl)lysine + L-Methionine + H+ + 5'-Deoxyadenosine  (cytosol)
   Genes: bhe:BH05790

34. Se-Adenosylselenohomocysteine hydrolase (rxn03378_c), EC 3.3.1.1
   Se-Adenosylselenohomocysteine + H2O ⇌ Selenohomocysteine + Adenosine  (cytosol)
   Genes: bqu:BQ00290 or bhe:BH00310

35. (S)-2-Acetolactate pyruvate-lyase (carboxylating) (rxn34626_c), EC 2.2.1.6
   Pyruvate + 2-Hydroxyethyl-ThPP ⇌ TPP + (2S)-2-hydroxy-2-methyl-3-oxobutanoate  (cytosol)
   Genes: bhn:PRJBM_01055

36. (S)-2-Aceto-2-hydroxybutanoate pyruvate-lyase (carboxylating) (rxn31792_c), EC 2.2.1.6
   2-Oxobutyrate + 2-Hydroxyethyl-ThPP ⇌ TPP + 2-Aceto-2-hydroxybutanoate  (cytosol)
   Genes: bhn:PRJBM_01055

37. 2-Acetolactate pyruvate-lyase (carboxylating) (rxn33391_c), EC 2.2.1.6
   Pyruvate + 2-Hydroxyethyl-ThPP ⇌ TPP + ALCTT  (cytosol)
   Genes: bhn:PRJBM_01055

38. glutathione-disulfide reductase (rxn34789_c), EC 1.8.1.7
   NADH + H+ + Oxidized glutathione ⇌ NAD + 2 GSH  (cytosol)
   Genes: bhe:BH06430

39. 3'(2'),5'-BISPHOSPHATE-NUCLEOTIDASE-RXN (rxn32810_c), EC 3.1.3.7
   H2O + Adenosine 3-5-bisphosphate → Phosphate + AMP  (cytosol)
   Genes: dat:HRM2_10850

40. 4-Carboxy-4-hydroxy-2-oxoadipate hydro-lyase (rxn03272_c), EC 4.2.1.80
   4-Carboxy-4-hydroxy-2-oxoadipate ⇌ 4-Carboxy-2-oxo-3-hexenedioate + H2O  (cytosol)
   Genes: ebw:BWG_0239

41. 4-Hydroxybenzoate 3-Monooxygenase [Nad(P)H] (rxn17079_c), EC 1.14.13.33
   NADH-P-OR-NOP + O2 + H+ + 4-Hydroxybenzoate → Protocatechuate + NAD(P)+ + H2O  (cytosol)

42. 4-amino-2-methyl-5-phosphomethylpyrimidine synthetase (rxn10095_c)
   H2O + AIR → 2 Formate + 4 H+ + 4-Amino-5-phosphomethyl-2-methylpyrimidine  (cytosol)

43. RNA transcription (rna_rxn)
   0.5 CTP + 0.5 UTP + 2 ATP + 0.5 GTP + H2O → RNA transcription + 2 ADP + 2 Phosphate + PPi  (cytosol)

44. DNA replication (dna_rxn)
   dATP + 0.5 dCTP + TTP + 0.5 dGTP + 4 ATP + H2O → DNA replication + 4 ADP + 4 Phosphate + PPi  (cytosol)

45. Fatty Acid Biosynthesis (N-C18:0) (rxn10954_c)
   16 NADPH + 15 H+ + Acetoacetyl-ACP + 7 Malonyl-acyl-carrierprotein- → 8 H2O + 16 NADP + 7 CO2 + 7 ACP + Octadecanoyl-ACP  (cytosol)

46. glycerol-3-phosphate acyltransferase (C18:0) (rxn08551_c), EC 2.3.1.15
   Octadecanoyl-ACP + H+ + Glycerol-3-phosphate → 1-octadecanoyl-sn-glycerol 3-phosphate + ACP  (cytosol)

47. 1-octadecanoyl-sn-glycerol 3-phosphate O-acyltransferase (n-C18:0) (rxn08088_c), EC 2.3.1.51
   1-octadecanoyl-sn-glycerol 3-phosphate + 2 H+ + Octadecanoyl-ACP → 1,2-dioctadecanoyl-sn-glycerol 3-phosphate + ACP  (cytosol)

48. CDP-diacylglycerol synthetase (n-C18:0) (rxn08311_c), EC 2.7.7.41
   1,2-dioctadecanoyl-sn-glycerol 3-phosphate + CTP → CDP-1,2-dioctadecanoylglycerol + PPi + H+  (cytosol)

49. Phosphatidylglycerol synthase (n-C18:0) (rxn09113_c), EC 2.7.8.5
   Glycerol-3-phosphate + CDP-1,2-dioctadecanoylglycerol → CMP + Phosphatidylglycerophosphate dioctadecanoyl  (cytosol)

50. phosphatidylglycerol phosphate phosphatase (n-C18:0) (rxn09106_c), EC 3.1.3.27
   Phosphatidylglycerophosphate dioctadecanoyl + H2O → Phosphatidylglycerol dioctadecanoyl + Phosphate + H+  (cytosol)

51. Lipid composition (lipid_rxn)
   0.005 Phosphatidylglycerophosphate ditetradecanoyl + 0.005 Phosphatidylglycerophosphate dihexadecanoyl + 0.005 Diglucosyl-1,2 dipalmitoylglycerol + 0.005 Diglucosyl-1,2 dimyristoylglycerol + 0.005 Monoglucosyl-1,2 dipalmitoylglycerol + 0.005 Phosphatidylglycerol dioctadecanoyl + 0.005 Monoglucosyl-1,2 dimyristoylglycerol → Lipid  (cytosol)

52. glycerol-3-phosphate acyltransferase (C14:0) (rxn08547_c), EC 2.3.1.15
   Glycerol-3-phosphate + Myristoyl-ACP → ACP + 1-tetradecanoyl-sn-glycerol 3-phosphate  (cytosol)

53. 1-tetradecanoyl-sn-glycerol 3-phosphate O-acyltransferase (n-C14:0) (rxn08084_c), EC 2.3.1.51
   1-tetradecanoyl-sn-glycerol 3-phosphate + H+ + Myristoyl-ACP → 1,2-ditetradecanoyl-sn-glycerol 3-phosphate + ACP  (cytosol)

54. CDP-diacylglycerol synthetase (n-C14:0) (rxn08307_c), EC 2.7.7.41
   1,2-ditetradecanoyl-sn-glycerol 3-phosphate + CTP → CDP-1,2-ditetradecanoylglycerol + PPi + H+  (cytosol)

55. Phosphatidylglycerol synthase (n-C14:0) (rxn09109_c), EC 2.7.8.5
   Glycerol-3-phosphate + CDP-1,2-ditetradecanoylglycerol → CMP + Phosphatidylglycerophosphate ditetradecanoyl  (cytosol)

56. Phosphatidate phosphatase (n-C14:0) (rxn09063_c), EC 3.1.3.4
   H2O + 1,2-ditetradecanoyl-sn-glycerol 3-phosphate → Phosphate + H+ + 1,2-Diacyl-sn-glycerol ditetradecanoyl  (cytosol)

57. myristoyl-UDP-glucosyltransferase (monoglucosyl) (rxn10281_c)
   1,2-Diacyl-sn-glycerol ditetradecanoyl + UDP-glucose → Monoglucosyl-1,2 dimyristoylglycerol + UDP  (cytosol)

58. myristoyl-UDP-glucosyltransferase (diglucosyl) (rxn10272_c)
   UDP-glucose + Monoglucosyl-1,2 dimyristoylglycerol → UDP + Diglucosyl-1,2 dimyristoylglycerol  (cytosol)

59. 3,4-dihydroxy-L-phenylalanine ammonia-lyase (3,4-dihydroxyphenylpropanoate-forming) (rxn18961_c), EC 4.3.1.22
   L-Dopa + 2 NADH → 2 NAD + NH3 + 2,3-Dihydroxyphenylpropanoate  (cytosol)

60. phosphoribosylaminoimidazole carboxylase (ATP-dependent) (rxn10053_c)
   H2O + ATP + CO2 + AIR → ADP + Phosphate + 2 H+ + 5'-Phosphoribosyl-4-carboxy-5-aminoimidazole  (cytosol)

61. Cofactor Pool (cofactor_rxn)
   0.005 Na+ + 0.005 BIOT + 0.005 PAN + 0.005 Pyridoxol + 0.005 Folate + 0.005 Nicotinamide + 0.005 ABEE + 0.005 Riboflavin + 0.005 Thiamin + 0.005 Co2+ + 0.005 Mn2+ + 0.005 Mg + 0.005 Ca2+ + 0.005 Fe2+ + 0.005 K+ + 0.005 Cl- + 0.005 Acetyl-CoA + 0.0005 CoA + 0.0005 FAD + 0.005 NAD + 0.005 NADH + 0.005 NADP + 0.005 NADPH + 0.005 ATP + 0.005 ADP + 0.5 Phosphate + 0.005 PPi + 0.005 GTP + 0.005 GDP → Cofactor Pool  (cytosol)

62. ubiquinol:O2 oxidoreductase (rxn16346_c), EC 1.10.3.10, 1.10.3.11
   O2 + 2 QH2 → 2 H2O + 2 Q  (cytosol)

63. L-Arginine,NADPH:oxygen oxidoreductase (nitric-oxide-forming) (rxn00399_c), EC 1.14.13.39
   NADPH + 3 O2 + 2 L-Arginine → 2 H2O + NADP + H+ + 2 Citrulline + 2 NO  (cytosol)

64. nitric oxide, NAD(P)H2:oxygen oxidoreductase (rxn03990_c), EC 1.14.12.17
   NADH + 2 O2 + 2 NO → 2 Nitrate + NAD + H+  (cytosol)

65. Glycerol-3-Phosphate: Acyl-Coa Acyltransferase (16:0) (rxn10202_c), EC 2.3.1.15
   H+ + Glycerol-3-phosphate + Palmitoyl-CoA → CoA + 1-hexadecanoyl-sn-glycerol 3-phosphate  (cytosol)

66. palmitoyl-1-acylglycerol-3-phosphate O-acyltransferase (rxn10211_c), EC 2.3.1.51
   1-hexadecanoyl-sn-glycerol 3-phosphate + Palmitoyl-CoA → CoA + 1,2-dihexadecanoyl-sn-glycerol 3-phosphate  (cytosol)

67. CDP-diacylglycerol synthetase (n-C16:0) (rxn08309_c), EC 2.7.7.41
   1,2-dihexadecanoyl-sn-glycerol 3-phosphate + CTP → CDP-1,2-dihexadecanoylglycerol + PPi + H+  (cytosol)

68. Phosphatidylglycerol synthase (n-C16:0) (rxn09111_c), EC 2.7.8.5
   Glycerol-3-phosphate + CDP-1,2-dihexadecanoylglycerol → CMP + Phosphatidylglycerophosphate dihexadecanoyl  (cytosol)

69. Phosphatidate phosphatase (n-C16:0) (rxn09065_c), EC 3.1.3.4
   H2O + 1,2-dihexadecanoyl-sn-glycerol 3-phosphate → 1,2-Diacyl-sn-glycerol dihexadecanoyl + Phosphate + H+  (cytosol)

70. palmitoyl-UDP-glucosyltransferase (monoglucosyl) (rxn10280_c)
   UDP-glucose + 1,2-Diacyl-sn-glycerol dihexadecanoyl → UDP + Monoglucosyl-1,2 dipalmitoylglycerol  (cytosol)

71. palmitoyl-UDP-glucosyltransferase (diglucosyl) (rxn10271_c)
   UDP-glucose + Monoglucosyl-1,2 dipalmitoylglycerol → UDP + Diglucosyl-1,2 dipalmitoylglycerol  (cytosol)

72. Sodium Pump (rxn18910_c), EC 3.6.3.9, 7.2.2.l
   H2O [extracellular] + ATP [cytosol] + 2 K+ [extracellular] + 3 Na+ [extracellular] → ADP [cytosol] + Phosphate [cytosol] + H+ [cytosol] + 2 K+ [cytosol] + 3 Na+ [cytosol]

73. Acetyl-Coa Carboxylase (Biotin-Dependent) (rxn34705_c), EC 6.4.1.2
   Carboxybiotin-carboxyl-carrier protein + Acetyl-CoA ⇌ Holo-[carboxylase] + Malonyl-CoA  (cytosol)
   Genes: bhe:BH00340 or bhe:BH16340

74. B-Ketoacyl Synthetase (Palmitate, N-C16:0) (rxn05291_c)
   14 NADPH + Acetyl-CoA + 20 H+ + 7 Malonyl-CoA → 6 H2O + 14 NADP + 8 CoA + 7 CO2 + Palmitate  (cytosol)

75. biotin carboxylase (rxn34708_c), EC 6.3.4.14
   ATP + H2CO3 + Holo-[carboxylase] ⇌ ADP + Phosphate + H+ + Carboxybiotin-carboxyl-carrier protein  (cytosol)
   Genes: bhe:BH08050

76. Hydrogen selenide:NADP+ oxidoreductase (rxn06418_c), EC 1.8.1.2
   3 H2O + 3 NADPH + Selenide → 3 NADP + 10 H+ + Selenite  (cytosol)

77. Hydrogen-sulfide:ferredoxin oxidoreductase (rxn32294_c), EC 1.8.7.1
   7 H+ + Selenite + 6 Reducedferredoxin → 3 H2O + Selenide + 6 Oxidizedferredoxin  (cytosol)

Genes: tjr:TherJR_1765, age:AA314_03789, mbu:Mbur_1899, din:Selin_2550, woc:BA177_04115, bhe:BH02200, ead:OV14_b1343, brk:CWS35_01960, anc:GBB76_10480, lug:FPZ22_04235, thg:TCELL_1277, barc:AOA65_1904, cpo:COPRO5265_0933, pbv:AR543_21415, blh:BaLi_c40520, lgz:NCTC10812_00019, kyr:CVV65_10450, bhn:PRJBM_00388, bhe:BH12510, bhe:BH08710, jpo:G7058_00425, jeh:EJN90_06415, tpz:Tph_c18470, ppan:ESD82_12210, far:ABE41_007825, thap:FNC98_15825, pfla:Pflav_073950, lagg:B0E33_10030, vei:Veis_0353, bhe:BH05780, bhe:BH16520, bhe:BH00340, bhe:BH16340, bhe:BH05410, rhj:HZY79_12550, bhe:BH10080, mfc:BRM9_1092, bhe:BH12020, bhe:BH05750, bhe:BH05760, bhe:BH04310, bhe:BH01270, mrm:A7982_02081, bhe:BH01160, hyf:DTO96_101282, bqu:BQ00270, btr:BT_0030, bme:BMEI0463, bals:HWV54_06770, noh:G5V57_16060, mpw:MPR_3659, dat:HRM2_16600, bhe:BH03910, mmil:sm9_1878, bhe:BH05790, bqu:BQ00290, bhe:BH00310, bhn:PRJBM_01055, bhe:BH06430, dat:HRM2_10850, phm:PSMK_10410, ebw:BWG_0239, bhe:BH08050